O-glycan metabolism in Homo sapiens
Subsystem of Recon4_BRCA (SysBioChalmers/EnzymeConstrained_humanModels), a genome-scale metabolic model of Homo sapiens. It holds 14 reactions and 32 genes.

1. HMR_7436, EC 2.4.1.41
   [protein]-L-serine + UDP-N-acetyl-D-galactosamine -> Tn-antigen + UDP  (Golgi apparatus)
   Genes: GALNT16 or GALNTL5 or GALNT7 or GALNT18 or GALNT3 or GALNT12 or GALNT8 or GALNT15 or GALNT5 or GALNT6 or GALNT1 or GALNT2 or GALNT13 or GALNT14 or GALNT10 or GALNT11 or GALNT9 or GALNT17 or GALNT4 or POC1B-GALNT4

2. HMR_7174, EC 2.4.1.147
   Tn-antigen + UDP-N-acetylglucosamine -> core 3 + UDP  (Golgi apparatus)
   Genes: B3GNT6

3. HMR_7175, EC 2.4.1.148
   core 3 + UDP-N-acetylglucosamine -> core 4 + UDP  (Golgi apparatus)
   Genes: GCNT3 or B3GNT6

4. Beta-1, 3-Galactosyl-O-Glycosyl-Glycoprotein Beta-1, 6-N-Acetylglucosaminyltransferase (HMR_7180), EC 2.4.1.102
   Tn-antigen + UDP-N-acetylglucosamine -> G00031 + UDP  (Golgi apparatus)
   Genes: GCNT3 or GCNT4 or GCNT1

5. HMR 7181 (HMR_7181), EC 2.4.1.-
   G00031 + UDP-galactose -> G00032 + UDP  (Golgi apparatus)
   Genes: B4GALT5

6. HMR_7183, EC 2.4.99.3
   CMP-N-acetylneuraminate + Tn-antigen -> CMP + sialyl-Tn antigen  (Golgi apparatus)
   Genes: ST6GALNAC1

7. HMR_7438, EC 2.4.1.122
   Tn-antigen + UDP-galactose -> T-antigen + UDP  (Golgi apparatus)
   Genes: C1GALT1 or C1GALT1C1

8. HMR_7171, EC 2.4.99.4
   CMP-N-acetylneuraminate + T-antigen -> CMP + sialyl-T antigen  (Golgi apparatus)
   Genes: ST3GAL1 or ST3GAL4 or ST3GAL2

9. HMR_7172, EC 2.4.99.3
   CMP-N-acetylneuraminate + sialyl-T antigen -> CMP + disialyl-T antigen  (Golgi apparatus)
   Genes: ST6GALNAC1

10. HMR_7440, EC 2.4.1.102
   T-antigen + UDP-N-acetylglucosamine -> core 2 + UDP  (Golgi apparatus)
   Genes: GCNT3 or GCNT4 or GCNT1

11. HMR_8255, EC 2.4.1.-
   core 2 + UDP-N-acetylglucosamine -> glcnac-alpha-1,4-core 2 + UDP  (Golgi apparatus)
   Genes: A4GNT

12. HMR_8254, EC 2.4.1.-
   T-antigen + UDP-N-acetylglucosamine -> glcnac-alpha-1,4-core 1 + UDP  (Golgi apparatus)
   Genes: A4GNT

13. HMR_8257
   Tn-antigen + UDP-N-acetylglucosamine -> core 6 + UDP  (Golgi apparatus)
   Genes: GCNT1

14. Galnac Transferase, Golgi Apparatus (GALNTg), EC 2.4.1.41
   UDP-N-acetyl-D-galactosamine + Protein-Linked Serine Or Threonine Residue (O-Glycosylation Site) -> H+ + Tn-antigen + UDP  (Golgi apparatus)
   Genes: GALNT7 or GALNT3 or GALNT12 or GALNT8 or GALNT15 or GALNT5 or GALNT6 or GALNT1 or GALNT2 or GALNT13 or GALNT14 or GALNT10 or GALNT11 or GALNT9 or GALNT4
   Evidence: PMID 10767557, 12417297, 12507512, 12634319, 15147861, 9765313

Genes: ST3GAL1, ST3GAL4, ST3GAL2, ST6GALNAC1, B3GNT6, GCNT3, GCNT4, GCNT1, B4GALT5, GALNT16, GALNTL5, GALNT7, GALNT18, GALNT3, GALNT12, GALNT8, GALNT15, GALNT5, GALNT6, GALNT1, GALNT2, GALNT13, GALNT14, GALNT10, GALNT11, GALNT9, GALNT17, GALNT4, POC1B-GALNT4, C1GALT1, C1GALT1C1, A4GNT